Pyruvate metabolism in Bacteroides thetaiotaomicron VPI-5482
Subsystem of iKS1119 (Aruldoss-Immanuel/Community_model), a genome-scale metabolic model of Bacteroides thetaiotaomicron VPI-5482. It holds 12 reactions and 17 genes.
The model file names no subsystems; reactions are grouped by the subsystem or pathway that their identifiers have in BiGG, VMH, KEGG or MetaCyc, so a group may be only a fragment of its pathway.

1. oxaloacetate decarboxylase (OAADC), EC 1.1.1.38, 1.1.1.40, 4.1.1.3
   H+ + Oxaloacetate => CO2 + pyruvate  (cytosol)
   Genes: BT_1696 and BT_1689

2. Pyruvate flavodoxin oxidoreductase (PFOR), EC 1.2.7.-, 1.2.7.1
   Flavodoxin (oxidized) - obsolete + pyruvate + H+ + CoA <=> Flavodoxin (reduced) - obsolete + Acetyl-CoA + CO2  (cytosol)
   Genes: BT_1747

3. phosphotransacetylase (PTAr), EC 2.3.1.8
   Acetyl-CoA + Phosphate <=> Acetyl phosphate + CoA  (cytosol)
   Genes: BT_3692

4. acetate kinase (ACKr), EC 2.7.2.1, 2.7.2.15
   Acetyl phosphate + ADP => Acetate + ATP  (cytosol)
   Genes: BT_3693

5. acetyl-CoA synthetase (ACS), EC 6.2.1.1
   Acetate + ATP + CoA => Acetyl-CoA + AMP + Diphosphate  (cytosol)
   Genes: BT_3755 or BT_2924

6. Pyruvate-flavodoxin oxidoreductase (EC 1.2.7.-) (POR4)
   CO2 + Acetyl-CoA + Reduced ferredoxin <=> H+ + pyruvate + CoA + Oxidized ferredoxin  (cytosol)
   Genes: BT_1747

7. pyruvate formate lyase (PFL), EC 2.3.1.54
   CoA + pyruvate => Acetyl-CoA + Formate  (cytosol)
   Genes: (BT_2955 and BT_4738) or BT_1055 or BT_2956 or BT_4737

8. D-lactate dehydrogenase (LDH_D), EC 1.1.1.28
   H+ + NADH + pyruvate => D-Lactate + NAD+  (cytosol)
   Genes: BT_1575

9. "ATP:pyruvate,orthophosphate phosphotransferase" (R00206)
   ATP + pyruvate + Phosphate => AMP + Phosphoenolpyruvate + Diphosphate  (cytosol)
   Genes: BT_0644 Closed in the default model.

10. Pyruvate synthase (POR5)
   2 Flavodoxin semi oxidized + CoA + pyruvate => 2 Flavodoxin reduced + Acetyl-CoA + CO2 + H+  (cytosol)
   Genes: BT_1747 Closed in the default model.

11. alcohol dehydrogenase (ethanol) (ALCD2x), EC 1.1.1.1, 1.1.1.71
   Ethanol + NAD+ <=> H+ + NADH + Acetaldehyde  (cytosol)
   Genes: BT_0535 or BT_4512

12. Lactaldehyde reductase (glycolaldehyde) (LCAR2)
   H+ + NADH + Glycolaldehyde <=> "1,2-Ethanediol" + NAD+  (cytosol)
   Genes: BT_3767